acyl-[acyl-carrier protein] thioesterase pathway in an organism or community that the file does not name
Subsystem of 382_genome (pavan-kumar-s/community_modelling), a genome-scale metabolic model of an organism or community that the file does not name. It holds 6 reactions and 2 genes.

1. Dodecanoyl-[acyl-carrier-protein] hydrolase (rxn06556_c0), EC 3.1.2.14
   H2O + Dodecanoyl-ACP → H+ + ACP + ddca  (cytosol)
   Genes: NODE_1_3811173_3810550 or NODE_1_3801730_3799229

2. fatty-acyl-ACP hydrolase (rxn08433_c0), EC 3.1.2.14
   H2O + Decanoyl-ACP → H+ + ACP + Decanoate  (cytosol)
   Genes: NODE_1_3811173_3810550

3. fatty-acyl-ACP hydrolase (rxn08434_c0), EC 3.1.2.14
   H2O + Myristoyl-ACP → H+ + ACP + Myristic acid  (cytosol)
   Genes: NODE_1_3811173_3810550

4. fatty-acyl-ACP hydrolase (rxn08438_c0), EC 3.1.2.14
   H2O + Octanoyl-ACP → H+ + ACP + octanoate  (cytosol)
   Genes: NODE_1_3811173_3810550

5. fatty-acyl-ACP hydrolase (rxn09456_c0), EC 3.1.2.14
   H2O + Octadecanoyl-ACP → H+ + ACP + ocdca  (cytosol)
   Genes: NODE_1_3811173_3810550

6. RXN-9548 (rxn34724_c0), EC 3.1.2.14
   H2O + Stearoyl-[acyl-carrier protein] → H+ + ACP + ocdca  (cytosol)
   Genes: NODE_1_3811173_3810550